One subsystem of EMBL GEMs Thiobacillus denitrificans DSM 12475, a genome-scale metabolic model of Thiobacillus denitrificans DSM 12475: 4 reactions and 2 genes.
The model file names no subsystems; reactions are grouped by the subsystem or pathway that their identifiers have in BiGG, VMH, KEGG or MetaCyc, so a group may be only a fragment of its pathway.

1. Benzoylsuccinyl-CoA thiolase
   CoA + 4 H+ + O-Succinylbenzoyl-CoA ⇌ Succinyl-CoA + Benzoyl-CoA  (cytosol)

2. Succinyl:benzoate CoA transferase
   4 H+ + Succinyl-CoA + Benzoate ⇌ Succinate + Benzoyl-CoA  (cytosol)
   Genes: WP_018076357.1

3. Benzyl alcohol dehydrogenase, EC 1.1.1.90
   NAD+ + Benzyl alcohol ⇌ H+ + NADH + Benzaldehyde  (cytosol)
   Genes: WP_018077084.1

4. Benzaldehyde dehydrogenase, EC 1.2.1.29
   H2O + NAD+ + Benzaldehyde → 2 H+ + NADH + Benzoate  (cytosol)

Genes: WP_018077084.1, WP_018076357.1

Subsystem: Aromatic Compound degradation